One subsystem of Path2Models BMID000000141363, a genome-scale metabolic model of Rubrivivax gelatinosus (strain NBRC 100245 / IL144): 8 reactions and 5 genes.
The model assigns no subsystems; reactions are grouped by the KEGG pathway of their KEGG reaction, so a group may be only a fragment of its pathway. Arrows are two-way because the pipeline did not curate directions.

1. D-glyceraldehyde-3-phosphate aldose-ketose-isomerase, EC 5.3.1.1
   glycerone phosphate <=> D-glyceraldehyde 3-phosphate  (intracellular)
   Genes: RGE_15550
   KEGG R01015

2. 1D-myo-Inositol 3-phosphate phosphohydrolase, EC 3.1.3.25
   H2O + 1D-myo-inositol 3-phosphate(2-) <=> myo-inositol + phosphate  (intracellular)
   Genes: RGE_15170
   KEGG R01187

3. 1D-myo-Inositol 4-phosphate phosphohydrolase, EC 3.1.3.25
   H2O + 1D-myo-inositol 4-phosphate(2-) <=> myo-inositol + phosphate  (intracellular)
   Genes: RGE_15170
   KEGG R01186

4. 1D-myo-Inositol 1-phosphate phosphohydrolase, EC 3.1.3.25
   H2O + 1D-myo-inositol 1-phosphate(2-) <=> myo-inositol + phosphate  (intracellular)
   Genes: RGE_15170
   KEGG R01185

5. myo-Inositol-hexakisphosphate 3-phosphohydrolase, EC 3.1.3.62, 3.1.3.8
   H2O + 1D-myo-inositol hexakisphosphate <=> 1D-myo-inositol 1,2,4,5,6-pentakisphosphate(10-) + phosphate  (intracellular)
   Genes: RGE_30120
   KEGG R03371

6. 1-Phosphatidyl-D-myo-inositol inositolphosphohydrolase, EC 3.1.4.3, 4.6.1.13
   H2O + a 1-phosphatidyl-1D-myo-inositol <=> 1,2-diacyl-sn-glycerol + 1D-myo-inositol 1-phosphate(2-)  (intracellular)
   Genes: RGE_22010
   KEGG R03332

7. 3-Oxopropanoate:NAD+ oxidoreductase (decarboxylating, CoA-acetylating), EC 1.2.1.-, 1.2.1.18, 1.2.1.27
   CoA + 3-oxopropanoate + NAD(+) <=> NADH(2-) + CO(2) + acetyl-CoA(4-)  (intracellular)
   Genes: RGE_01150
   KEGG R00705

8. 3-Oxopropanoate:NADP+ oxidoreductase (decarboxylating, CoA-acetylating), EC 1.2.1.-, 1.2.1.18
   CO(2) + acetyl-CoA(4-) + NADPH <=> CoA + 3-oxopropanoate + NADP(+)  (intracellular)
   Genes: RGE_01150
   KEGG R00706

Genes: RGE_15550, RGE_01150, RGE_15170, RGE_30120, RGE_22010

Subsystem: Inositol phosphate metabolism